One subsystem of Gut microbiome atlas model msp_0396, a genome-scale metabolic model of Adlercreutzia equolifaciens (metagenomic species pangenome msp_0396): 3 reactions.
The model file names no subsystems; reactions are grouped by the subsystem or pathway that their identifiers have in BiGG, VMH, KEGG or MetaCyc, so a group may be only a fragment of its pathway.

1. Selenomethionine methanethiol-lyase (deaminating), EC 4.4.1.11
   H2O + Selenomethionine <-> NH3 + 2-Oxobutyrate + Methaneselenol  (cytosol)

2. Selenocystathionine L-homocysteine-lyase (deaminating), EC 4.4.1.8
   H2O + Selenocystathionine -> NH3 + Pyruvate + Selenohomocysteine  (cytosol)

3. Hydrogen selenide:NADP+ oxidoreductase, EC 1.8.1.-
   3 NADPH + 3 H+ + Selenite -> 3 H2O + 3 NADP + Selenide  (cytosol)

Subsystem: Selenocompound metabolism